The Consensus Genome-Scale Metabolic Model of Yeast (hongzhonglu/digital_cell_course): Beta-alanine metabolism
Organism: Saccharomyces cerevisiae S288C
4 reactions and 3 genes.

- 3-aminopropanal + H2O + NAD -> beta-alanine + 2 H+ + NADH in the cytoplasm. aldehyde dehydrogenase (3-aminopropanal, NAD) (EC 1.2.1.3), encoded by HFD1 or ALD3 or ALD2. PMID 12586697. KEGG R00904; MetaNetX MNXR95748.
- 2-oxoglutarate + beta-alanine <-> L-glutamate + 3-oxopropanoate in the cytoplasm. beta-alanine:2-oxoglutarate aminotransferase (EC 2.6.1.19, 2.6.1.55), no gene assigned. KEGG R00908; MetaNetX MNXR95862. metabolites observed in metabolomics data (PR #156)
- CoA + NAD + 3-oxopropanoate -> acetyl-CoA + CO2 + NADH in the cytoplasm. 3-Oxopropanoate:NAD+ oxidoreductase (decarboxylating, CoA-acetylating) (EC 1.2.1.-, 1.2.1.18, 1.2.1.27), no gene assigned. KEGG R00705; MetaNetX MNXR101665. metabolites observed in metabolomics data (PR #156)
- CoA + NADP(+) + 3-oxopropanoate -> acetyl-CoA + CO2 + NADPH in the cytoplasm. 3-Oxopropanoate:NADP+ oxidoreductase (decarboxylating, CoA-acetylating) (EC 1.2.1.-, 1.2.1.18), no gene assigned. KEGG R00706; MetaNetX MNXR106650. metabolites observed in metabolomics data (PR #156)